Aflatoxin biosynthesis in Sphingomonas wittichii (strain RW1 / DSM 6014 / JCM 10273)
Subsystem of Path2Models BMID000000140550, a genome-scale metabolic model of Sphingomonas wittichii (strain RW1 / DSM 6014 / JCM 10273). It holds 1 reaction and 4 genes.
The model assigns no subsystems; reactions are grouped by the KEGG pathway of their KEGG reaction, so a group may be only a fragment of its pathway. Arrows are two-way because the pipeline did not curate directions.

1. Acetyl-CoA:carbon-dioxide ligase (ADP-forming) (MNXR358_i), EC 6.4.1.2
   H(+) + malonyl-CoA(5-) + ADP + phosphate ⇌ acetyl-CoA(4-) + ATP + bicarbonate  (intracellular)
   Genes: Swit_0618 or Swit_2728 or Swit_4698 or Swit_4699